28037.0 (lanl/friendlyNets): Pentose phosphate pathway
Organism: Streptococcus mitis
9 reactions and 9 genes.
The model file names no subsystems; reactions are grouped by the subsystem or pathway that their identifiers have in BiGG, VMH, KEGG or MetaCyc, so a group may be only a fragment of its pathway.

1. 6-Phospho-D-glucono-1,5-lactone lactonohydrolase (rxn01476_c0), EC 3.1.1.31
   6-phospho-D-glucono-1-5-lactone + H2O → H+ + 6-Phospho-D-gluconate  (cytosol)
   Genes: WP_061088123.1

2. 6-Phospho-D-gluconate:NADP+ 2-oxidoreductase (decarboxylating) (rxn01115_c0), EC 1.1.1.351, 1.1.1.44
   NADP + 6-Phospho-D-gluconate → NADPH + CO2 + D-Ribulose5-phosphate  (cytosol)
   Genes: WP_061088389.1

3. D-ribose-5-phosphate aldose-ketose-isomerase (rxn00777_c0), EC 5.3.1.6
   ribose-5-phosphate ⇌ D-Ribulose5-phosphate  (cytosol)
   Genes: WP_061088154.1

4. D-Ribulose-5-phosphate 3-epimerase (rxn01116_c0), EC 5.1.3.1
   D-Ribulose5-phosphate ⇌ D-Xylulose5-phosphate  (cytosol)
   Genes: WP_061087569.1

5. Sedoheptulose-7-phosphate:D-glyceraldehyde-3-phosphate glycolaldehyde transferase (rxn01200_c0), EC 2.2.1.1
   Sedoheptulose7-phosphate + Glyceraldehyde3-phosphate ⇌ ribose-5-phosphate + D-Xylulose5-phosphate  (cytosol)
   Genes: WP_000067912.1

6. ATP:D-ribose-5-phosphate diphosphotransferase (rxn00770_c0), EC 2.7.6.1
   ATP + ribose-5-phosphate ⇌ AMP + H+ + PRPP  (cytosol)
   Genes: WP_049539752.1 or WP_000010158.1

7. D-Ribose 1,5-phosphomutase (rxn00778_c0), EC 5.4.2.2, 5.4.2.7
   Ribose 1-phosphate ⇌ ribose-5-phosphate  (cytosol)
   Genes: WP_000033119.1

8. 2-Deoxy-D-ribose 1-phosphate 1,5-phosphomutase (rxn01986_c0), EC 5.4.2.7
   deoxyribose-1-phosphate ⇌ deoxyribose-5-phosphate  (cytosol)
   Genes: WP_000033119.1

9. 2-deoxy-D-ribose-5-phosphate acetaldehyde-lyase (D-glyceraldehyde-3-phosphate-forming) (rxn00784_c0), EC 4.1.2.4
   deoxyribose-5-phosphate ⇌ Acetaldehyde + Glyceraldehyde3-phosphate  (cytosol)
   Genes: WP_020900230.1